One subsystem of 1196171.3 (emmamglass/PATHGENN), a genome-scale metabolic model of Listeria monocytogenes serotype 4b str. 02-1103: 3 reactions and 5 genes.
The model file names no subsystems; reactions are grouped by the subsystem or pathway that their identifiers have in BiGG, VMH, KEGG or MetaCyc, so a group may be only a fragment of its pathway.
Gene identifiers with a prefix, such as lmf:LMOf2365_0957, appear to be sequence matches in KEGG and can belong to other species.

- Butirosin B <=> Butirosin A in the cytosol. R08911 (EC 5.1.3.-), encoded by ag:BAE07069.
- FMN + NADPH + H+ <=> FMNH2 + NADP in the cytosol. FMN reductase (EC 1.5.1.-, 1.5.1.29, 1.5.1.38), encoded by lmf:LMOf2365_0957 or lmf:LMOf2365_2144 or lmog:BN389_03190 or lmf:LMOf2365_2321.
- NAD + FMNH2 <=> NADH + FMN + H+ in the cytosol. FMNH2:NAD+ oxidoreductase (EC 1.5.1.-, 1.5.1.29, 1.5.1.39), encoded by lmf:LMOf2365_2144.

Subsystem: Butirosin and neomycin biosynthesis